2702.464 (emmamglass/bacterialvaginosis_interactions): Fatty acid biosynthesis
Organism: Gardnerella vaginalis
33 reactions and 5 genes.
The model file names no subsystems; reactions are grouped by the subsystem or pathway that their identifiers have in BiGG, VMH, KEGG or MetaCyc, so a group may be only a fragment of its pathway.
Gene identifiers with a prefix, such as gva:HMPREF0424_0949, appear to be sequence matches in KEGG and can belong to other species.

- Palmitate + ATP + CoA -> Palmitoyl-CoA + PPi + AMP + H+ in the cytosol. Acyl-Coenzyme A Ligase (EC 6.2.1.3), encoded by gva:HMPREF0424_0949 or gva:HMPREF0424_0860 or gva:HMPREF0424_0812.
- D-3-Hydroxydodecanoyl-[acp] + NADP <-> 3-oxododecanoyl-acp + NADPH in the cytosol. 3-Oxo-Dodecanoyl-[Acyl-Carrier Protein] Reductase (EC 1.1.1.100, 2.3.1.85, 2.3.1.86), encoded by gva:HMPREF0424_1197.
- Decanoyl-ACP + Malonyl-acyl-carrierprotein- <-> CO2 + 3-oxododecanoyl-acp + ACP in the cytosol. 3-oxo-dodecanoyl-[acyl-carrier protein] synthase (EC 2.3.1.179, 2.3.1.180, 2.3.1.41), encoded by gva:HMPREF0424_1197.
- Myristoyl-ACP + Malonyl-acyl-carrierprotein- <-> 3-oxohexadecanoyl-acp + CO2 + ACP in the cytosol. 3-oxoacyl-[acyl-carrier-protein] synthase (EC 2.3.1.179, 2.3.1.180, 2.3.1.41), encoded by gva:HMPREF0424_1197.
- R-3-hydroxypalmitoyl-acyl-carrierprotein- + NADP + 2 H+ <-> NADPH + 3-oxohexadecanoyl-acp in the cytosol. (3R)-3-Hydroxypalmitoyl-[acyl-carrier-protein]:NADP+ oxidoreductase (EC 1.1.1.100, 2.3.1.85, 2.3.1.86), encoded by gva:HMPREF0424_1197.
- Acetyl-ACP + Malonyl-acyl-carrierprotein- <-> Acetoacetyl-ACP + CO2 + ACP in the cytosol. Acetoacetyl-[Acyl-Carrier Protein] Synthase (EC 2.3.1.179, 2.3.1.180, 2.3.1.41), encoded by gva:HMPREF0424_1197.
- (R)-3-Hydroxybutanoyl-[acyl-carrier protein] + NADP <-> NADPH + Acetoacetyl-ACP in the cytosol. (3R)-3-Hydroxybutanoyl-[acyl-carrier protein]:NADP+ oxidoreductase (EC 1.1.1.100, 2.3.1.85, 2.3.1.86), encoded by gva:HMPREF0424_1197.
- hexadecanoyl-acp + H+ + Malonyl-acyl-carrierprotein- <-> 3-Oxostearoyl-[acp] + CO2 + ACP in the cytosol. 3-Oxoacyl-[Acyl-Carrier-Protein] Synthase Homolog (EC 2.3.1.-, 2.3.1.179, 2.3.1.41), encoded by gva:HMPREF0424_1197.
- Dodecanoyl-ACP + Malonyl-acyl-carrierprotein- <-> CO2 + 3-oxotetradecanoyl-acp + ACP in the cytosol. Beta-Ketoacyl-Acp Synthetase (EC 2.3.1.179, 2.3.1.180, 2.3.1.41), encoded by gva:HMPREF0424_1197.
- HMA + NADP <-> 3-oxotetradecanoyl-acp + NADPH in the cytosol. 3-Oxo-Meristoyl-[Acyl-Carrier Protein] Reductase (EC 1.1.1.100, 2.3.1.85, 2.3.1.86), encoded by gva:HMPREF0424_1197.
- Malonyl-CoA + H+ + ACP <-> CoA + Malonyl-acyl-carrierprotein- in the cytosol. FabD (EC 2.3.1.39, 2.3.1.85, 2.3.1.86), encoded by gva:HMPREF0424_1197.
- Octanoyl-ACP + Malonyl-acyl-carrierprotein- <-> 3-oxodecanoyl-acp + CO2 + ACP in the cytosol. 3-oxo-decanoyl-[acyl-carrier protein] synthase (EC 2.3.1.179, 2.3.1.180, 2.3.1.41), encoded by gva:HMPREF0424_1197.
- (R)-3-Hydroxydecanoyl-[acyl-carrier protein] + NADP <-> NADPH + H+ + 3-oxodecanoyl-acp in the cytosol. (3R)-3-Hydroxydecanoyl-[acyl-carrier-protein]:NADP+ oxidoreductase (EC 1.1.1.100, 2.3.1.85, 2.3.1.86), encoded by gva:HMPREF0424_1197.
- Acetyl-CoA + ACP <-> CoA + Acetyl-ACP in the cytosol. 3-oxoacyl-[acyl-carrier-protein] synthase III, beta-ketoacyl-ACP synthase III / 3-ketoacyl-acyl carrier protein synthase III (KAS III) (EC 2.3.1.179, 2.3.1.180, 2.3.1.38), encoded by gva:HMPREF0424_1197.
- Butyryl-ACP + Malonyl-acyl-carrierprotein- <-> 3-Oxohexanoyl-[acp] + CO2 + ACP in the cytosol. 3-oxo-hexanoyl-[acyl-carrier protein] synthase (EC 2.3.1.179, 2.3.1.180, 2.3.1.41), encoded by gva:HMPREF0424_1197.
- NADP + D-3-Hydroxyhexanoyl-[acp] <-> NADPH + 3-Oxohexanoyl-[acp] in the cytosol. 3-Hydroxyhexanoyl-[Acyl-Carrier Protein] Reductase (EC 1.1.1.100, 2.3.1.85, 2.3.1.86), encoded by gva:HMPREF0424_1197.
- H+ + Hexanoyl-ACP + Malonyl-acyl-carrierprotein- <-> CO2 + 3-oxooctanoyl-acp + ACP in the cytosol. 3-oxo-octanoyl-[acyl-carrier protein] synthase (EC 2.3.1.179, 2.3.1.180, 2.3.1.41), encoded by gva:HMPREF0424_1197.
- (R)-3-Hydroxyoctanoyl-[acyl-carrier protein] + NADP <-> 3-oxooctanoyl-acp + NADPH + H+ in the cytosol. (3R)-3-Hydroxyoctanoyl-[acyl-carrier-protein]:NADP+ oxidoreductase (EC 1.1.1.100, 2.3.1.85, 2.3.1.86), encoded by gva:HMPREF0424_1197.
- Dodecanoyl-ACP + NAD <-> (2E)-Dodecenoyl-[acp] + NADH + 2 H+ in the cytosol. Trans Dodec-2-Enoyl-[Acp] Reductase (EC 1.3.1.9, 2.3.1.86), encoded by gva:HMPREF0424_1197.
- D-3-Hydroxydodecanoyl-[acp] <-> H2O + (2E)-Dodecenoyl-[acp] in the cytosol. Fatty-Acid Synthase (EC 2.3.1.85, 2.3.1.86, 4.2.1.58), encoded by gva:HMPREF0424_1197.
- Decanoyl-ACP + NAD <-> (2E)-Decenoyl-[acp] + NADH + 2 H+ in the cytosol. 2enoyl-acp reductase (c10:0) (EC 1.3.1.9, 2.3.1.86), encoded by gva:HMPREF0424_1197.
- (R)-3-Hydroxydecanoyl-[acyl-carrier protein] <-> H2O + H+ + (2E)-Decenoyl-[acp] in the cytosol. Fatty-Acid Synthase (EC 2.3.1.85, 2.3.1.86, 4.2.1.58), encoded by gva:HMPREF0424_1197.
- (R)-3-Hydroxyoctanoyl-[acyl-carrier protein] <-> (2E)-Octenoyl-[acp] + H2O in the cytosol. Fatty-Acid Synthase (EC 2.3.1.85, 2.3.1.86, 4.2.1.58), encoded by gva:HMPREF0424_1197.
- Octanoyl-ACP + NAD <-> NADH + H+ + (2E)-Octenoyl-[acp] in the cytosol. Trans Oct-2-Enoyl-[Acp] Reductase (EC 1.3.1.9, 2.3.1.86), encoded by gva:HMPREF0424_1197.
- HMA <-> (2E)-Tetradecenoyl-[acp] + H2O in the cytosol. Fatty-Acid Synthase (EC 2.3.1.85, 2.3.1.86, 4.2.1.59), encoded by gva:HMPREF0424_1197.
- NAD + Myristoyl-ACP <-> NADH + 2 H+ + (2E)-Tetradecenoyl-[acp] in the cytosol. C-acyltransferase(decarboxylating, oxoacyl- and enoyl-reducing) (EC 1.3.1.9, 2.3.1.86), encoded by gva:HMPREF0424_1197.
- NAD + hexadecanoyl-acp <-> (2E)-Hexadecenoyl-[acp] + NADH + H+ in the cytosol. 2enoyl-acp reductase (c16:0) (EC 1.3.1.9, 2.3.1.86), encoded by gva:HMPREF0424_1197.
- 2 H+ + R-3-hydroxypalmitoyl-acyl-carrierprotein- <-> H2O + (2E)-Hexadecenoyl-[acp] in the cytosol. Fatty-Acid Synthase (EC 2.3.1.85, 2.3.1.86, 4.2.1.61), encoded by gva:HMPREF0424_1197.
- Hexanoyl-ACP + NAD <-> (2E)-Hexenoyl-[acp] + NADH + H+ in the cytosol. Trans Hex-2-Enoyl-[Acp]-Reductase (EC 1.3.1.9, 2.3.1.86), encoded by gva:HMPREF0424_1197.
- D-3-Hydroxyhexanoyl-[acp] <-> H2O + (2E)-Hexenoyl-[acp] in the cytosol. Fatty-Acid Synthase (EC 2.3.1.85, 2.3.1.86, 4.2.1.58), encoded by gva:HMPREF0424_1197.
- Butyryl-ACP + NAD <-> But-2-enoyl-[acyl-carrier protein] + NADH + 2 H+ in the cytosol. 2enoyl-acp reductase (c4:0) (EC 1.3.1.9, 2.3.1.86), encoded by gva:HMPREF0424_1197.
- (R)-3-Hydroxybutanoyl-[acyl-carrier protein] <-> H2O + But-2-enoyl-[acyl-carrier protein] in the cytosol. Crotonoyl-[Acyl-Carrier-Protein] Hydratase (EC 4.2.1.58), encoded by gva:HMPREF0424_1197.
- ATP + Acetyl-CoA + H2CO3 -> ADP + Phosphate + H+ + Malonyl-CoA in the cytosol. ACCOACr (EC 6.4.1.2), encoded by gva:HMPREF0424_1199.

Genes: gva:HMPREF0424_0949, gva:HMPREF0424_0860, gva:HMPREF0424_0812, gva:HMPREF0424_1197, gva:HMPREF0424_1199